One subsystem of GCA_006742065.1 (dienerlab/2026_strain_course), a genome-scale metabolic model of an organism or community that the file does not name: 3 reactions and 2 genes.

reaction | equation | compartment | EC | gene rule | PMID
L-glutamine:D-fructose-6-phosphate isomerase (deaminating) | L-Glutamine + D-fructose-6-phosphate ⇌ L-Glutamate + D-Glucosamine phosphate | cytosol | 2.6.1.16 | AP019716_1_259 | -
L-glutamine:D-fructose-6-phosphate isomerase (deaminating) | L-Glutamine + 6-O-phosphonato-beta-D-fructofuranose ⇌ L-Glutamate + D-Glucosamine phosphate | cytosol | 2.6.1.16 | AP019716_1_259 | -
D-Glucosamine 1-phosphate 1,6-phosphomutase | D-Glucosamine1-phosphate ⇌ D-Glucosamine phosphate | cytosol | 5.4.2.10 | AP019716_1_236 | -

Subsystem: CMP-legionaminate biosynthesis I